Gut microbiome atlas model msp_0586: Exchange and demand reactions
Organism: [Clostridium] sp. CAG:343 (metagenomic species pangenome msp_0586)
127 reactions.

Boundary reactions, boundary, both ways: Cl-; Cu2+; Mg; Ca2+; H2O; H2; Fe2+; fe3; L-Alanine; L-Arginine; L-Asparagine; L-Aspartate; L-Cysteine; L-Glutamate; L-Glutamine; L-Histidine; L-Isoleucine; L-Leucine; L-Lysine; L-Methionine; L-Phenylalanine; L-Threonine; L-Tryptophan; L-Tyrosine; L-Valine; Glycine; L-Proline; Mn2+; Co2+; Folate; H+; Zn2+; L-Serine.

Boundary reactions, boundary, enters the system: Sulfate; Phosphate; D-Glucose; Adenosine; AMP; Deoxyadenosine; D-Ribose; Heme; HYXN; Inosine; LACT; Maltose; Niacin; Pyridoxal; Riboflavin; Sucrose; Thymidine; Uracil; Uridine; PAN; D-Fructose; D-Mannose; beta D-Galactose; Starch; Melibiose.

Boundary reactions, boundary, closed by default: NH3; Nitrite; O2; Amylotriose; BIOT; Cytidine; Cytosine; D-Alanine; Deoxyguanosine; Deoxyinosine; Deoxyuridine; D-Serine; Glycerol; GSH; Guanine; Homocysteine; L-Inositol; Ornithine; PPi; XAN; 5'-Deoxyadenosine; Cys-Gly; Glycolaldehyde; Maltohexaose; Methanol; N-Acetyl-D-glucosamine; Putrescine; Sorbitol; Spermidine; Taurine; Thiamin; TRHL; Adenine; Nicotinamide; 4-Hydroxybenzoate; D-Glutamate; N-Acetyl-D-mannosamine; Siroheme; Menaquinone 7; 2-Demethylmenaquinone 8; Menaquinone 8; Ubiquinone-8; Neu5Ac; Nicotinamide ribonucleotide; 1,2-Diacyl-sn-glycerol dioctadecanoyl; Oxalate; D-Mannitol; L-Fucose; Amylose; Melitose; H2O2; NO; Sulfite.

Boundary reactions, boundary, leaves the system: Biomass; Butyrate; D-Lactate; Ethanol; Formate; L-Lactate; Propionate; CO2; Acetate; Succinate; H2S; Acetaldehyde; Choline; Fumarate; indol; Isovaleric acid.